Phenylalanine metabolism in Pseudomonas oleovorans MOIL14HWK12
Subsystem of AGORA 1.03 Pseudomonas oleovorans MOIL14HWK12, a genome-scale metabolic model of Pseudomonas oleovorans MOIL14HWK12. It holds 13 reactions and 23 genes.

1. 3-deoxy-D-arabino-heptulosonate 7-phosphate synthetase, EC 2.5.1.54
   D-Erythrose 4-phosphate + H2O + Phosphoenolpyruvate → 2-Dehydro-3-deoxy-D-arabino-heptonate 7-phosphate + phosphate  (cytosol)
   Genes: g.206609.CDS.1480 and unknown gene and g.206609.CDS.925

2. 3-dehydroquinate synthase, EC 4.2.3.4
   2-Dehydro-3-deoxy-D-arabino-heptonate 7-phosphate → 3-Dehydroquinate + phosphate  (cytosol)
   Genes: g.206609.CDS.3874

3. 3-dehydroquinate dehydratase, irreversible, EC 4.2.1.10
   3-Dehydroquinate → 3-Dehydroshikimate + H2O  (cytosol)
   Genes: g.206609.CDS.598 or g.206609.CDS.3161 or g.206609.CDS.3321

4. shikimate dehydrogenase, EC 1.1.1.25, 1.1.1.282
   3-Dehydroshikimate + H+ + NADPH ⇌ NADP+ + Shikimate  (cytosol)
   Genes: (g.206609.CDS.333 or g.206609.CDS.1124) or g.206609.CDS.2961

5. shikimate kinase, EC 2.7.1.71
   ATP + Shikimate → ADP + H+ + Shikimate 5-phosphate  (cytosol)
   Genes: g.206609.CDS.3882

6. 3-phosphoshikimate 1-carboxyvinyltransferase, EC 2.5.1.19
   Phosphoenolpyruvate + Shikimate 5-phosphate ⇌ 5-O-(1-Carboxyvinyl)-3-phosphoshikimate + phosphate  (cytosol)
   Genes: g.206609.CDS.74 or g.206609.CDS.1202

7. chorismate synthase, EC 4.2.3.5
   5-O-(1-Carboxyvinyl)-3-phosphoshikimate → chorismate + phosphate  (cytosol)
   Genes: g.206609.CDS.535

8. chorismate mutase, EC 5.4.99.5
   chorismate → Prephenate  (cytosol)
   Genes: g.206609.CDS.2455

9. L-arogenate:2-oxoglutarate aminotransferase
   L-Arogenate + Oxaloacetate ⇌ L-aspartate(1-) + Prephenate  (cytosol)
   Genes: g.206609.CDS.541 or g.206609.CDS.476 or g.206609.CDS.2722

10. prephenate dehydratase, EC 4.2.1.51, 4.2.1.91
   H+ + Prephenate → CO2 + H2O + keto-phenylpyruvate  (cytosol)
   Genes: g.206609.CDS.144

11. Phenylalanine Transaminase, EC 2.6.1.1, 2.6.1.5, 2.6.1.57
   2-Oxoglutarate + L-phenylalanine ⇌ L-glutamate(1-) + keto-phenylpyruvate  (cytosol)
   Genes: (g.206609.CDS.476 and g.206609.CDS.2484) or g.206609.CDS.541 or g.206609.CDS.4

12. Phenylpyruvate:Oxygen Oxidoreductase (Hydroxylating, Decarboxylating), EC 1.13.11.27
   O2 + keto-phenylpyruvate → 2-Hydroxyphenylacetate + CO2  (cytosol)
   Genes: (g.206609.CDS.3480 or g.206609.CDS.1307) or (g.206609.CDS.3480 or g.206609.CDS.1307)

13. L-Phenylalanine Carboxy-Lyase, EC 4.1.1.28, 4.1.1.53
   H+ + L-phenylalanine → CO2 + 2-phenylethanaminium  (cytosol)
   Genes: g.206609.CDS.3629